One subsystem of AGORA 1.03 Oribacterium sinus F0268, a genome-scale metabolic model of Oribacterium sinus F0268: 4 reactions and 4 genes.

1. Glucosyltransferase IV, reversible
   hydrogenphosphate + Sucrose <=> D-Fructose + D-Glucose 1-phosphate  (cytosol)
   Genes: g.2530.peg.1655

2. D-glycero-D-manno-heptose 1,7-bisphosphate phosphatase
   D-Glycero-D-manno-heptose 1,7-bisphosphate + Water => D-Glycero-D-manno-heptose 1-phosphate + hydrogenphosphate  (cytosol)
   Genes: g.2530.peg.1273

3. 3-deoxy-manno-octulosonate cytidylyltransferase, EC 2.7.7.38
   CTP + 3-Deoxy-D-manno-2-octulosonate => CMP-3-deoxy-D-manno-octulosonate + Diphosphate  (cytosol)
   Genes: g.2530.peg.1967

4. dTDP-4-dehydrorhamnose reductase, reversible
   dTDP-4-dehydro-6-deoxy-L-mannose(2-) + proton + Nicotinamide adenine dinucleotide phosphate - reduced <=> dTDP-L-rhamnose + Nicotinamide adenine dinucleotide phosphate  (cytosol)
   Genes: g.2530.peg.2032 or g.2530.peg.2032

Subsystem: Lipopolysaccharide biosynthesis